# Aminobenzoate degradation - Aeromonas sp. ASNIH5
KEGG pathway aes00627
Organism: Aeromonas sp. ASNIH5 (Prokaryotes > Bacteria > other Gammaproteobacteria > Aeromonas)
Genes are placed on KEGG's reference pathway by orthology. The organism may not use every step.
Only part of this genome's gene assignments is listed here.
Class: Metabolism > Xenobiotics biodegradation and metabolism

## Reactions
Benzoyl phosphate => Benzoate. Benzoyl phosphate + H2O <=> Benzoate + Orthophosphate (R01421, EC 3.6.1.7). Catalysed by acylphosphatase: C2U30_03030.
